The Consensus Genome-Scale Metabolic Model of Yeast (SysBioChalmers/workshops): Pantothenate and CoA biosynthesis
Organism: Saccharomyces cerevisiae S288C
23 reactions and 18 genes.

- 2-oxobutanoate + H+ + pyruvate -> (S)-2-acetyl-2-hydroxybutanoate + carbon dioxide in the mitochondrion. 2-aceto-2-hydroxybutanoate synthase (EC 2.2.1.6), encoded by (ILV6 and ILV2) or ILV2. KEGG R08648; MetaNetX MNXR95260.
- (S)-2-acetyl-2-hydroxybutanoate + H+ + NADPH -> (2R,3R)-2,3-dihydroxy-3-methylpentanoate + NADP(+) in the mitochondrion. ketol-acid reductoisomerase (2-aceto-2-hydroxybutanoate) (EC 1.1.1.86), encoded by ILV5. MetaNetX MNXR100902.
- (2R,3R)-2,3-dihydroxy-3-methylpentanoate -> (S)-3-methyl-2-oxopentanoate + H2O in the mitochondrion. dihydroxy-acid dehydratase (2,3-dihydroxy-3-methylpentanoate) (EC 4.2.1.9), encoded by ILV3. KEGG R05070; MetaNetX MNXR97359.
- 2-oxoglutarate + L-isoleucine <-> (S)-3-methyl-2-oxopentanoate + L-glutamate in the mitochondrion. isoleucine transaminase (EC 2.6.1.42), encoded by BAT1. KEGG R02199; MetaNetX MNXR96228.
- 2-oxoglutarate + L-leucine <-> 4-methyl-2-oxopentanoate + L-glutamate in the mitochondrion. leucine transaminase (EC 2.6.1.42), encoded by BAT1. KEGG R01090; MetaNetX MNXR96229.
- 2-oxoglutarate + L-valine <-> 3-methyl-2-oxobutanoate + L-glutamate in the mitochondrion. valine transaminase, mitochondiral (EC 2.6.1.42), encoded by BAT1. KEGG R01214; MetaNetX MNXR96230.
- 3-methyl-2-oxobutanoate + 5,10-methylenetetrahydrofolate + H2O -> 2-dehydropantoate + THF in the mitochondrion. 3-methyl-2-oxobutanoate hydroxymethyltransferase (EC 2.1.2.11), encoded by ECM31. KEGG R01226; MetaNetX MNXR101702.
- 2-dehydropantoate + H+ + NADPH -> (R)-pantoate + NADP(+) in the cytoplasm. 2-dehydropantoate 2-reductase (EC 1.1.1.169), encoded by PAN5. KEGG R02472; MetaNetX MNXR97779.
- (R)-pantoate + ATP + beta-alanine -> (R)-pantothenate + AMP + diphosphate + H+ in the cytoplasm. pantothenate synthase (EC 6.3.2.1), encoded by PAN6. KEGG R02473; MetaNetX MNXR102345.
- (R)-pantothenate + ATP -> (R)-4'-phosphopantothenic acid + ADP + H+ in the cytoplasm. pantothenate kinase (EC 2.7.1.33), encoded by CAB1. KEGG R03018; MetaNetX MNXR103050.
- (R)-4'-phosphopantothenic acid + CTP + L-cysteine -> CMP + diphosphate + H+ + N-[(R)-4-phosphonopantothenoyl]-L-cysteine in the cytoplasm. phosphopantothenate-cysteine ligase (EC 6.3.2.5), encoded by CAB2. KEGG R04231; MetaNetX MNXR103119.
- H+ + N-[(R)-4-phosphonopantothenoyl]-L-cysteine -> carbon dioxide + pantetheine 4'-phosphate in the cytoplasm. phosphopantothenoylcysteine decarboxylase (EC 4.1.1.36), encoded by (CAB3 and SIS2 and VHS3) or (CAB3 and SIS2) or (CAB3 and VHS3) or CAB3. KEGG R03269; MetaNetX MNXR103098.
- ATP + H+ + pantetheine 4'-phosphate -> 3'-dephospho-CoA + diphosphate in the cytoplasm. pantetheine-phosphate adenylyltransferase (EC 2.7.7.3), encoded by CAB4. KEGG R03035; MetaNetX MNXR95892.
- (2S)-2-isopropyl-3-oxosuccinate + H+ -> 4-methyl-2-oxopentanoate + carbon dioxide in the cytoplasm. 2-oxo-4-methyl-3-carboxypentanoate decarboxylation (EC 2.6.1.42), encoded by BAT2. KEGG R01652; MetaNetX MNXR102180.
- 2-oxoglutarate + L-leucine <-> 4-methyl-2-oxopentanoate + L-glutamate in the cytoplasm. leucine transaminase (EC 2.6.1.42), encoded by BAT2. KEGG R01090; MetaNetX MNXR96229.
- 2-oxoglutarate + L-isoleucine <-> (S)-3-methyl-2-oxopentanoate + L-glutamate in the cytoplasm. isoleucine transaminase (EC 2.6.1.42), encoded by BAT2. KEGG R02199; MetaNetX MNXR96228.
- 2-oxoglutarate + L-valine <-> 3-methyl-2-oxobutanoate + L-glutamate in the cytoplasm. valine transaminase (EC 2.6.1.42), encoded by BAT2. KEGG R01214; MetaNetX MNXR96230.
- (2S)-2-isopropyl-3-oxosuccinate + H+ -> 4-methyl-2-oxopentanoate + carbon dioxide in the mitochondrion. 2-oxo-4-methyl-3-carboxypentanoate decarboxylation (EC 2.6.1.42), encoded by BAT1. KEGG R01652; MetaNetX MNXR102180.
- H+ + 2 pyruvate -> 2-acetyllactic acid + carbon dioxide in the mitochondrion. acetolactate synthase (EC 2.2.1.6), encoded by (ILV6 and ILV2) or ILV2. KEGG R00006; MetaNetX MNXR106335.
- 2-acetyllactic acid + H+ + NADPH -> (R)-2,3-dihydroxy-3-methylbutanoate + NADP(+) in the mitochondrion. acetohydroxy acid isomeroreductase (EC 1.1.1.86), encoded by ILV5.
- (R)-2,3-dihydroxy-3-methylbutanoate -> 3-methyl-2-oxobutanoate + H2O in the mitochondrion. dihydroxy-acid dehydratase (2,3-dihydroxy-3-methylbutanoate) (EC 4.2.1.9), encoded by ILV3. KEGG R04441; MetaNetX MNXR97358.
- 3'-dephospho-CoA + ATP -> ADP + coenzyme A + H+ in the mitochondrion. dephospho-CoA kinase (EC 2.7.1.24), encoded by CAB5. KEGG R00130; MetaNetX MNXR97762.
- ATP + H+ + L-2-aminoadipate + NADPH -> AMP + diphosphate + L-allysine + NADP(+) in the cytoplasm. L-aminoadipate-semialdehyde dehydrogenase (NADPH) (EC 1.2.1.31, 1.2.1.95, 2.7.8.7), encoded by LYS2 and LYS5. MetaNetX MNXR95156.